Pseudomonas_E_qingdaonensis_S29_bc29_testmultiplegenomes (TheMEMOLab/SalmonMicrobialGenomeAtlas_SMGA): NAD metabolism
Organism: an organism or community that the file does not name
20 reactions and 28 genes.

- L-aspartate + H2O + O2 => Hydrogen peroxide + Ammonium + Oxaloacetate in the cytosol. L-aspartate oxidase (EC 1.4.3.16, 1.4.3.2), encoded by Pseudomonas_E_qingdaonensis_S29_bc29__testmultiplegenomes.RAST.CDS.6226 or Pseudomonas_E_qingdaonensis_S29_bc29__testmultiplegenomes.RAST.CDS.6227.
- L-aspartate + Fumarate => H+ + Iminoaspartate + Succinate in the cytosol. L-aspartate oxidase (EC 1.5.99), no gene assigned.
- Dihydroxyacetone phosphate + Iminoaspartate => 2 H2O + phosphate + quinolinate(2-) in the cytosol. quinolinate synthase (EC 2.5.1.72), encoded by Pseudomonas_E_qingdaonensis_S29_bc29__testmultiplegenomes.RAST.CDS.3090.
- 2 H+ + 5-Phospho-alpha-D-ribose 1-diphosphate + quinolinate(2-) => CO2 + Nicotinate D-ribonucleotide + Diphosphate in the cytosol. Nicotinate-Nucleotide Diphosphorylase (Carboxylating) (EC 2.4.2.19), encoded by Pseudomonas_E_qingdaonensis_S29_bc29__testmultiplegenomes.RAST.CDS.3756.
- ATP + H+ + Nicotinate D-ribonucleotide => Deamino-NAD+ + Diphosphate in the cytosol. Nicotinate-Nucleotide Adenylyltransferase (EC 2.7.7.1, 2.7.7.18), encoded by Pseudomonas_E_qingdaonensis_S29_bc29__testmultiplegenomes.RAST.CDS.5669 or Pseudomonas_E_qingdaonensis_S29_bc29__testmultiplegenomes.RAST.CDS.5668.
- ATP + Deamino-NAD+ + Ammonium => AMP + H+ + NAD+ + Diphosphate in the cytosol. NAD synthase (nh3) (EC 6.3.1.5, 6.3.5.1), encoded by Pseudomonas_E_qingdaonensis_S29_bc29__testmultiplegenomes.RAST.CDS.4157 or Pseudomonas_E_qingdaonensis_S29_bc29__testmultiplegenomes.RAST.CDS.4156.
- 5,6-Dimethylbenzimidazole + Nicotinate D-ribonucleotide => N1-(5-Phospho-alpha-D-ribosyl)-5,6-dimethylbenzimidazole + H+ + Nicotinate in the cytosol. Nicotinate-nucleotide dimethylbenzimidazole phosphoribosyltransferase (EC 2.4.2.21), encoded by Pseudomonas_E_qingdaonensis_S29_bc29__testmultiplegenomes.RAST.CDS.174.
- ATP + H2O + Nicotinate + 5-Phospho-alpha-D-ribose 1-diphosphate => ADP + Nicotinate D-ribonucleotide + phosphate + Diphosphate in the cytosol. nicotinic acid mononucleotide pyrophosphorylase (EC 6.3.4.21), encoded by Pseudomonas_E_qingdaonensis_S29_bc29__testmultiplegenomes.RAST.CDS.4155.
- H2O + Nicotinate D-ribonucleotide => Nicotinate D-ribonucleoside + phosphate in the cytosol. Nicotinate D-Ribonucleotide Phosphohydrolase (EC 3.1.3.-, 3.1.3.5), encoded by Pseudomonas_E_qingdaonensis_S29_bc29__testmultiplegenomes.RAST.CDS.3269 or Pseudomonas_E_qingdaonensis_S29_bc29__testmultiplegenomes.RAST.CDS.2507 or (Pseudomonas_E_qingdaonensis_S29_bc29__testmultiplegenomes.RAST.CDS.5121 or Pseudomonas_E_qingdaonensis_S29_bc29__testmultiplegenomes.RAST.CDS.5122 or Pseudomonas_E_qingdaonensis_S29_bc29__testmultiplegenomes.RAST.CDS.3269).
- H2O + NMN <=> Ammonium + Nicotinate D-ribonucleotide in the cytosol. Nicotinamide-D-Ribonucleotide Amidohydrolase, encoded by Pseudomonas_E_qingdaonensis_S29_bc29__testmultiplegenomes.RAST.CDS.3192.
- H+ + Nicotinate + 5-Phospho-alpha-D-ribose 1-diphosphate => Nicotinate D-ribonucleotide + Diphosphate in the cytosol. NAPRTase (EC 2.4.2.11), encoded by Pseudomonas_E_qingdaonensis_S29_bc29__testmultiplegenomes.RAST.CDS.4155.
- L-aspartate + O2 => Hydrogen peroxide + H+ + Iminoaspartate in the cytosol. L-aspartate oxidase (EC 1.4.3.16), encoded by Pseudomonas_E_qingdaonensis_S29_bc29__testmultiplegenomes.RAST.CDS.6226 or Pseudomonas_E_qingdaonensis_S29_bc29__testmultiplegenomes.RAST.CDS.6227.
- H2O + NAD+ => AMP + 2 H+ + NMN in the cytosol. NAD diphosphatase (EC 3.6.1.22, 3.6.1.9), encoded by Pseudomonas_E_qingdaonensis_S29_bc29__testmultiplegenomes.RAST.CDS.1163 or Pseudomonas_E_qingdaonensis_S29_bc29__testmultiplegenomes.RAST.CDS.1164.
- ATP + H+ + NMN => NAD+ + Diphosphate in the cytosol. nicotinamide-nucleotide adenylyltransferase (EC 2.7.7.1, 2.7.7.18), encoded by Pseudomonas_E_qingdaonensis_S29_bc29__testmultiplegenomes.RAST.CDS.5669 or Pseudomonas_E_qingdaonensis_S29_bc29__testmultiplegenomes.RAST.CDS.5668.
- ADP + H+ + NMN => ATP + N-Ribosylnicotinamide in the cytosol. NMN phosphatase, encoded by Pseudomonas_E_qingdaonensis_S29_bc29__testmultiplegenomes.RAST.CDS.1583.
- ATP + NAD+ => ADP + H+ + NADP+ in the cytosol. NAD Kinase (EC 2.7.1.23), encoded by Pseudomonas_E_qingdaonensis_S29_bc29__testmultiplegenomes.RAST.CDS.494 or Pseudomonas_E_qingdaonensis_S29_bc29__testmultiplegenomes.RAST.CDS.495.
- dTTP + NAD+ => dTDP + H+ + NADP+ in the cytosol. NAD kinase (dTTP) (EC 2.7.1.23), encoded by Pseudomonas_E_qingdaonensis_S29_bc29__testmultiplegenomes.RAST.CDS.494 or Pseudomonas_E_qingdaonensis_S29_bc29__testmultiplegenomes.RAST.CDS.495.
- H2O + Nicotinamide => Nicotinate + Ammonium in the cytosol. nicotinamidase (EC 3.5.1.19), encoded by Pseudomonas_E_qingdaonensis_S29_bc29__testmultiplegenomes.RAST.CDS.3313 or Pseudomonas_E_qingdaonensis_S29_bc29__testmultiplegenomes.RAST.CDS.3312.
- NAD+ + NADPH <=> NADH + NADP+ in the cytosol. NAD(P) transhydrogenase (B-specific), encoded by Pseudomonas_E_qingdaonensis_S29_bc29__testmultiplegenomes.RAST.CDS.4614 or (Pseudomonas_E_qingdaonensis_S29_bc29__testmultiplegenomes.RAST.CDS.616 or Pseudomonas_E_qingdaonensis_S29_bc29__testmultiplegenomes.RAST.CDS.615) or Pseudomonas_E_qingdaonensis_S29_bc29__testmultiplegenomes.RAST.CDS.4613 or (Pseudomonas_E_qingdaonensis_S29_bc29__testmultiplegenomes.RAST.CDS.4616 or Pseudomonas_E_qingdaonensis_S29_bc29__testmultiplegenomes.RAST.CDS.4615).
- 2 H+ [extracellular space] + NADH [cytosol] + NADP+ [cytosol] => 2 H+ [cytosol] + NAD+ [cytosol] + NADPH [cytosol]. NAD(P) transhydrogenase (EC 1.6.1.1), encoded by Pseudomonas_E_qingdaonensis_S29_bc29__testmultiplegenomes.RAST.CDS.4614 or (Pseudomonas_E_qingdaonensis_S29_bc29__testmultiplegenomes.RAST.CDS.4616 or Pseudomonas_E_qingdaonensis_S29_bc29__testmultiplegenomes.RAST.CDS.4615) or Pseudomonas_E_qingdaonensis_S29_bc29__testmultiplegenomes.RAST.CDS.4613 or (Pseudomonas_E_qingdaonensis_S29_bc29__testmultiplegenomes.RAST.CDS.616 or Pseudomonas_E_qingdaonensis_S29_bc29__testmultiplegenomes.RAST.CDS.615).